# Cobalamin transport and metabolism - Cellulophaga baltica 18
KEGG pathway cbat04980
Organism: Cellulophaga baltica 18 (Prokaryotes > Bacteria > Bacteroidota > Cellulophaga)
The steps and any description are KEGG's general ones. This genome's genes are matched to them by orthology.
Class: Organismal Systems > Digestive system

[Interactions and regulation (reference wiring, genes placed by orthology)]
* M666_10545 [MMAB] activates Cob(II)alamin by binding.
* Cobamide coenzyme activates M666_11130 [MUT]/M666_11135 [MUT].
* Cobamide coenzyme binds M666_10465 [MMAA].
* M666_10465 [MMAA] binds M666_11130 [MUT]/M666_11135 [MUT].

[Genes]
* M666_10545: cob(I)yrinic acid a c-diamide adenosyltransferase [K00798; EC 2.5.1.17]
* M666_10465: protein kinase [K07588; EC 3.6.5.-]
* M666_11130: methylmalonyl-CoA mutase [K01847; EC 5.4.99.2]
* M666_11135: methylmalonyl-CoA mutase [K01847; EC 5.4.99.2]
* M666_08200: 5-methyltetrahydrofolate--homocysteine methyltransferase [K00548; EC 2.1.1.13]
